SRR9222194.asm1 (Gibbons-Lab/2021_microbiome_course_data): Purine and Pyrimidine Biosynthesis
Organism: an organism or community that the file does not name
28 reactions and 32 genes.
The model file names no subsystems; reactions are grouped by the subsystem or pathway that their identifiers have in BiGG, VMH, KEGG or MetaCyc, so a group may be only a fragment of its pathway.

reaction | equation | compartment | EC | gene rule | PMID
Adenylosuccinate synthase | L-Aspartate + GTP + IMP → N6-(1,2-Dicarboxyethyl)-AMP + GDP + 2 H+ + Phosphate | cytosol | 6.3.4.4 | k141_375_136 | -
Adenylsuccinate lyase | N6-(1,2-Dicarboxyethyl)-AMP ⇌ AMP + Fumarate | cytosol | 4.3.2.2 | k141_375_68 | -
Adenylosuccinate lyase | (S)-2-[5-Amino-1-(5-phospho-D-ribosyl)imidazole-4-carboxamido]succinate ⇌ 5-Amino-1-(5-Phospho-D-ribosyl)imidazole-4-carboxamide + Fumarate | cytosol | 4.3.2.2 | k141_375_68 | -
Phosphoribosylaminoimidazolecarboxamide formyltransferase | 10-Formyltetrahydrofolate + 5-Amino-1-(5-Phospho-D-ribosyl)imidazole-4-carboxamide ⇌ 5-Formamido-1-(5-phospho-D-ribosyl)imidazole-4-carboxamide + 5,6,7,8-Tetrahydrofolate | cytosol | 2.1.2.3 | k141_456_118 | -
IMP cyclohydrolase | H2O + IMP ⇌ 5-Formamido-1-(5-phospho-D-ribosyl)imidazole-4-carboxamide | cytosol | 2.1.2.3, 3.5.4.10 | k141_456_118 | -
Phosphoribosylglycinamide formyltransferase | 10-Formyltetrahydrofolate + N1-(5-Phospho-D-ribosyl)glycinamide ⇌ N2-Formyl-N1-(5-phospho-D-ribosyl)glycinamide + H+ + 5,6,7,8-Tetrahydrofolate | cytosol | 2.1.2.2 | k141_258_17 or k141_403_445 or k141_822_185 | -
Phosphoribosylformylglycinamidine synthase | ATP + N2-Formyl-N1-(5-phospho-D-ribosyl)glycinamide + L-Glutamine + H2O → ADP + 2-(Formamido)-N1-(5-phospho-D-ribosyl)acetamidine + L-Glutamate + 2 H+ + Phosphate | cytosol | 6.3.5.3 | k141_768_24 | -
Phosphoribosylaminoimidazole synthase | ATP + 2-(Formamido)-N1-(5-phospho-D-ribosyl)acetamidine → ADP + 5-amino-1-(5-phospho-D-ribosyl)imidazole + H+ + Phosphate | cytosol | 6.3.3.1 | k141_822_185 | -
Phosphoribosylaminoimidazole carboxylase | 5-amino-1-(5-phospho-D-ribosyl)imidazole + ATP + Bicarbonate → 5-phosphoribosyl-5-carboxyaminoimidazole + ADP + H+ + Phosphate | cytosol | 6.3.4.18 | k141_403_445 or k141_822_93 | -
Phosphoribosylaminoimidazole carboxylase (mutase rxn) | 5-amino-1-(5-phospho-D-ribosyl)imidazole-4-carboxylate ⇌ 5-phosphoribosyl-5-carboxyaminoimidazole | cytosol | 5.4.99.18 | k141_822_93 | -
Fumarate dependent DHORD | (S)-Dihydroorotate + Fumarate → Orotate + Succinate | cytosol | 1.3.98.1 | k141_403_232 or k141_467_44 | -
Orotate phosphoribosyltransferase | Orotidine 5'-phosphate + Diphosphate ⇌ Orotate + 5-Phospho-alpha-D-ribose 1-diphosphate | cytosol | 2.4.2.10 | k141_375_40 | -
Glutamine phosphoribosyldiphosphate amidotransferase | L-Glutamine + H2O + 5-Phospho-alpha-D-ribose 1-diphosphate → L-Glutamate + Diphosphate + 5-Phospho-beta-D-ribosylamine | cytosol | 2.4.2.14 | k141_169_52 or k141_212_17 | -
Phosphoribosylglycinamide synthase | ATP + Glycine + 5-Phospho-beta-D-ribosylamine ⇌ ADP + N1-(5-Phospho-D-ribosyl)glycinamide + H+ + Phosphate | cytosol | 6.3.4.13 | k141_822_185 | -
GAR transformylase-T | ATP + Formate + N1-(5-Phospho-D-ribosyl)glycinamide → ADP + N2-Formyl-N1-(5-phospho-D-ribosyl)glycinamide + H+ + Phosphate | cytosol | 2.1.2.- | k141_403_445 | -
Aspartate carbamoyltransferase | L-Aspartate + Carbamoyl phosphate → N-Carbamoyl-L-aspartate + H+ + Phosphate | cytosol | 2.1.3.2 | k141_212_19 or k141_403_27 or (k141_403_26 and k141_403_27) or (k141_403_27 and k141_795_43) | -
Dihydroorotase | (S)-Dihydroorotate + H2O ⇌ N-Carbamoyl-L-aspartate + H+ | cytosol | 3.5.2.3 | k141_212_19 or k141_392_9 or k141_795_43 | -
CTP synthase (glutamine) | ATP + L-Glutamine + H2O + UTP → ADP + CTP + L-Glutamate + 2 H+ + Phosphate | cytosol | 6.3.4.2 | k141_747_154 | -
Dihydoorotic acid dehydrogenase (quinone8) | (S)-Dihydroorotate + Ubiquinone-8 → Orotate + Ubiquinol-8 | cytosol | - | k141_403_233 or k141_403_292 or (k141_403_232 and k141_403_233) or (k141_403_233 and k141_467_44) | -
Dihydroorotic acid (menaquinone-8) | (S)-Dihydroorotate + Menaquinone 8 → Menaquinol 8 + Orotate | cytosol | - | k141_403_292 or (k141_403_232 and k141_403_233) | -
Dihydoorotic acid dehydrogenase  irreversible | (S)-Dihydroorotate + O2 → Hydrogen peroxide + Orotate | cytosol | 1.3.99.11 | k141_403_232 | -
IMP dehydrogenase | H2O + IMP + NAD+ → H+ + NADH + Xanthosine 5'-phosphate | cytosol | 1.1.1.205 | k141_279_100 or k141_681_331 | -
GMP synthase | ATP + Ammonium + Xanthosine 5'-phosphate → AMP + GMP + 2 H+ + Diphosphate | cytosol | 6.3.5.2 | k141_804_33 or k141_804_34 or k141_810_117 | -
Guanylate kinase  GMPdATP | DATP + GMP ⇌ DADP + GDP | cytosol | 2.7.4.8 | k141_392_88 | -
GMP synthase | ATP + L-Glutamine + H2O + Xanthosine 5'-phosphate → AMP + L-Glutamate + GMP + 2 H+ + Diphosphate | cytosol | 6.3.5.2 | k141_804_33 or k141_804_34 or k141_810_117 | -
Orotidine-5'-phosphate decarboxylase | H+ + Orotidine 5'-phosphate → CO2 + UMP | cytosol | 4.1.1.23 | k141_681_21 | -
Phosphoribosylaminoimidazolesuccinocarboxamide synthase | 5-amino-1-(5-phospho-D-ribosyl)imidazole-4-carboxylate + L-Aspartate + ATP → (S)-2-[5-Amino-1-(5-phospho-D-ribosyl)imidazole-4-carboxamido]succinate + ADP + H+ + Phosphate | cytosol | 6.3.2.6 | k141_456_17 | -
YUMP synthetase | Alpha-D-Ribose 5-phosphate + Uracil ⇌ H2O + Pseudouridine 5 phosphate | cytosol | - | k141_681_345 or (k141_375_69 and k141_395_101) | -